Path2Models BMID000000140643: Isoquinoline alkaloid biosynthesis
Organism: Terriglobus saanensis (strain ATCC BAA-1853 / DSM 23119 / SP1PR4)
4 reactions and 10 genes.
The model assigns no subsystems; reactions are grouped by the KEGG pathway of their KEGG reaction, so a group may be only a fragment of its pathway. Arrows are two-way because the pipeline did not curate directions.

1. 4-(2-Aminoethyl)-1,2-benzenediol:oxygen oxidoreductase(deaminating)(flavin-containing) (MNXR222_i), EC 1.4.3.21, 1.4.3.4, 1.4.3.6, 1.4.9.2
   H2O + dopamine + dioxygen ⇌ 3,4-dihydroxyphenylacetaldehyde + NH4(+) + hydrogen peroxide  (intracellular)
   Genes: AciPR4_0468 or AciPR4_3406 or AciPR4_3616 or AciPR4_4021 or AciPR4_0473

2. L-Tyrosine:oxygen oxidoreductase (deaminating) (MNXR14134_i), EC 1.4.3.2
   H(+) + H2O + dioxygen + L-tyrosine zwitterion ⇌ H(+) + NH4(+) + 3-(4-hydroxyphenyl)pyruvate + hydrogen peroxide  (intracellular)
   Genes: AciPR4_0470 or AciPR4_0700 or AciPR4_3064

3. L-tyrosine:2-oxoglutarate aminotransferase (MNXR32524_i), EC 2.6.1.1, 2.6.1.5, 2.6.1.57, 2.6.1.9
   2-oxoglutarate + L-tyrosine zwitterion ⇌ 3-(4-hydroxyphenyl)pyruvate + L-glutamate  (intracellular)
   Genes: AciPR4_0700 or AciPR4_0470 or AciPR4_3064

4. 1,2-Benzenediol:oxygen oxidoreductase (MNXR55970_i), EC 1.10.3.1, 1.14.18.1
   dioxygen + 2 L-tyrosine zwitterion ⇌ 2 L-dopa zwitterion  (intracellular)
   Genes: MetaCyc_GHYY_2337_MONOMER or MetaCyc_GHYY_2556_MONOMER